One subsystem of Flavobacterium_johnsonia_johnsoniae_UW101_SEED_model (yw595/SEED), a genome-scale metabolic model of Flavobacterium johnsoniae UW101: 4 reactions and 5 genes.

1. rxn03394, EC 1.14.13.-
   NADPH + O2 + H+ + 2-Octaprenylphenol -> H2O + NADP + 2-Octaprenyl-6-hydroxyphenol  (cytosol)
   Genes: peg.62

2. 2-octaprenyl-6-hydroxyphenol methylase, EC 2.1.1.64
   S-Adenosyl-L-methionine + 2-Octaprenyl-6-hydroxyphenol <-> S-Adenosyl-homocysteine + H+ + 2-Octaprenyl-6-methoxyphenol  (cytosol)
   Genes: peg.337

3. rxn03397, EC 2.1.1.-
   S-Adenosyl-L-methionine + 2-Octaprenyl-6-methoxy-1,4-benzoquinone -> S-Adenosyl-homocysteine + H+ + 2-Octaprenyl-3-methyl-6-methoxy-1,4-benzoquinone  (cytosol)
   Genes: peg.1461

4. Hydroxybenzoate octaprenyltransferase, EC 2.5.1.-
   4-Hydroxybenzoate + Farnesylfarnesylgeraniol -> PPi + 3-Octaprenyl-4-hydroxybenzoate  (cytosol)
   Genes: (peg.1379) or (peg.2937)

Genes: peg.62, peg.1461, peg.1379, peg.2937, peg.337

Subsystem: Ubiquinone Biosynthesis